Lipopolysaccharide Biosynthesis / Recycling in an organism or community that the file does not name
Subsystem of A3M17 (sirno/niche_expansion_data), a genome-scale metabolic model of an organism or community that the file does not name. It holds 16 reactions and 15 genes.
The model file names no subsystems; reactions are grouped by the subsystem or pathway that their identifiers have in BiGG, VMH, KEGG or MetaCyc, so a group may be only a fragment of its pathway.

1. KDO(2)-lipid IV A transport via ABC system (periplasm to extracellular) (K2L4Aabctex)
   ATP [cytosol] + H2O [cytosol] + KDO(2)-lipid IV(A) [periplasm] -> ADP [cytosol] + H+ [cytosol] + Phosphate [cytosol] + KDO(2)-lipid IV(A) [extracellular space]
   Genes: SEED_fig_6666666_289164_peg_511 or (SEED_fig_6666666_289164_peg_511 and SEED_fig_6666666_289164_peg_913) or (SEED_fig_6666666_289164_peg_1470 and SEED_fig_6666666_289164_peg_511 and SEED_fig_6666666_289164_peg_512)

2. 3-deoxy -D-manno-octulosonic -acid 8-phosphate synthase (KDOPS), EC 2.5.1.55
   D-Arabinose 5-phosphate + H2O + Phosphoenolpyruvate -> 3-Deoxy-D-manno-octulosonate 8-phosphate + Phosphate  (cytosol)
   Genes: SEED_fig_6666666_289164_peg_1218

3. 3-deoxy-manno-octulosonate-8-phosphatase (KDOPP), EC 3.1.3.45
   H2O + 3-Deoxy-D-manno-octulosonate 8-phosphate -> 3-Deoxy-D-manno-2-octulosonate + Phosphate  (cytosol)

4. 3-deoxy-manno-octulosonate cytidylyltransferase (KDOCT2), EC 2.7.7.38
   CTP + 3-Deoxy-D-manno-2-octulosonate -> CMP-3-deoxy-D-manno-octulosonate + Diphosphate  (cytosol)
   Genes: SEED_fig_6666666_289164_peg_3928

5. 3-deoxy-D-manno-octulosonic acid transferase (MOAT), EC 2.4.99.12
   CMP-3-deoxy-D-manno-octulosonate + 2,3,2'3'-Tetrakis(beta-hydroxymyristoyl)-D-glucosaminyl-1,6-beta-D-glucosamine 1,4'-bisphosphate -> CMP + H+ + KDO-lipid IV(A)  (cytosol)
   Genes: SEED_fig_6666666_289164_peg_268

6. 3-deoxy-D-manno-octulosonic acid transferase (MOAT2), EC 2.4.99.13
   CMP-3-deoxy-D-manno-octulosonate + KDO-lipid IV(A) -> CMP + H+ + KDO(2)-lipid IV(A)  (cytosol)
   Genes: SEED_fig_6666666_289164_peg_268

7. Endotoxin Synthesis (lauroyl transferase) (EDTXS1), EC 2.3.1.241
   Dodecanoyl-ACP (n-C12:0ACP) + KDO(2)-lipid IV(A) -> Acyl carrier protein + KDO(2)-lipid IV(A) with laurate  (cytosol)

8. UDP-N-acetylglucosamine acyltransferase (UAGAAT), EC 2.3.1.129
   (R)-3-Hydroxytetradecanoyl-[acyl-carrier protein] + UDP-N-acetyl-D-glucosamine <-> Acyl carrier protein + UDP-3-O-(3-hydroxytetradecanoyl)-N-acetylglucosamine  (cytosol)
   Genes: SEED_fig_6666666_289164_peg_4123 or SEED_fig_6666666_289164_peg_775

9. UDP-3-O-acetylglucosamine deacetylase (UHGADA), EC 3.5.1.108
   H2O + UDP-3-O-(3-hydroxytetradecanoyl)-N-acetylglucosamine -> Acetate + UDP-3-O-(3-hydroxytetradecanoyl)-D-glucosamine  (cytosol)
   Genes: SEED_fig_6666666_289164_peg_2855

10. UDP-3-O-(3-hydroxymyristoyl)glucosamine acyltransferase (U23GAAT), EC 2.3.1.191
   (R)-3-Hydroxytetradecanoyl-[acyl-carrier protein] + UDP-3-O-(3-hydroxytetradecanoyl)-D-glucosamine -> Acyl carrier protein + H+ + UDP-2,3-bis(3-hydroxytetradecanoyl)glucosamine  (cytosol)
   Genes: SEED_fig_6666666_289164_peg_4084

11. Lipid A disaccaride synthase (LPADSS), EC 2.4.1.182
   2,3-Bis(3-hydroxytetradecanoyl)-beta-D-glucosaminyl 1-phosphate + UDP-2,3-bis(3-hydroxytetradecanoyl)glucosamine -> H+ + Lipid A Disaccharide + UDP  (cytosol)
   Genes: SEED_fig_6666666_289164_peg_4121

12. Tetraacyldisaccharide 4'kinase (TDSK), EC 2.7.1.130
   ATP + Lipid A Disaccharide -> ADP + H+ + 2,3,2'3'-Tetrakis(beta-hydroxymyristoyl)-D-glucosaminyl-1,6-beta-D-glucosamine 1,4'-bisphosphate  (cytosol)
   Genes: SEED_fig_6666666_289164_peg_2242

13. UDP-sugar hydrolase (USHD), EC 3.6.1.54
   H2O + UDP-2,3-bis(3-hydroxytetradecanoyl)glucosamine -> 2 H+ + 2,3-Bis(3-hydroxytetradecanoyl)-beta-D-glucosaminyl 1-phosphate + UMP  (cytosol)

14. Endotoxin Synthesis (myristoyl transferase) (EDTXS2), EC 2.3.1.243
   KDO(2)-lipid IV(A) with laurate + Myristoyl-ACP (n-C14:0ACP) -> Acyl carrier protein + KDO(2)-lipid (A)  (cytosol)

15. Lipid A transport via ABC system (periplasm) (LIPAabcpp)
   ATP [cytosol] + H2O [cytosol] + KDO(2)-lipid (A) [cytosol] -> ADP [cytosol] + H+ [cytosol] + Phosphate [cytosol] + KDO(2)-lipid (A) [periplasm]
   Genes: SEED_fig_6666666_289164_peg_1250 or SEED_fig_6666666_289164_peg_3837

16. Lipid A transport via ABC system (periplasm to extracellular) (LIPAabctex)
   ATP [cytosol] + H2O [cytosol] + KDO(2)-lipid (A) [periplasm] -> ADP [cytosol] + H+ [cytosol] + Phosphate [cytosol] + KDO(2)-lipid (A) [extracellular space]
   Genes: SEED_fig_6666666_289164_peg_511 or (SEED_fig_6666666_289164_peg_511 and SEED_fig_6666666_289164_peg_913) or (SEED_fig_6666666_289164_peg_1470 and SEED_fig_6666666_289164_peg_511 and SEED_fig_6666666_289164_peg_512)

Genes: SEED_fig_6666666_289164_peg_511, SEED_fig_6666666_289164_peg_913, SEED_fig_6666666_289164_peg_1470, SEED_fig_6666666_289164_peg_512, SEED_fig_6666666_289164_peg_3928, SEED_fig_6666666_289164_peg_1218, SEED_fig_6666666_289164_peg_1250, SEED_fig_6666666_289164_peg_3837, SEED_fig_6666666_289164_peg_4121, SEED_fig_6666666_289164_peg_268, SEED_fig_6666666_289164_peg_2242, SEED_fig_6666666_289164_peg_4084, SEED_fig_6666666_289164_peg_4123, SEED_fig_6666666_289164_peg_775, SEED_fig_6666666_289164_peg_2855